698952.3 (emmamglass/bacterialvaginosis_interactions): Galactose metabolism
Organism: Gardnerella vaginalis 0288E
15 reactions and 18 genes.
The model file names no subsystems; reactions are grouped by the subsystem or pathway that their identifiers have in BiGG, VMH, KEGG or MetaCyc, so a group may be only a fragment of its pathway.
Gene identifiers with a prefix, such as lrs:PX52LOC_03356, appear to be sequence matches in KEGG and can belong to other species.

1. Lactose galactohydrolase (rxn35560_c), EC 3.2.1.108
   beta-Lactose + H2O <-> beta D-Galactose + ALPHA-D-GLUCOSE  (cytosol)
   Genes: lrs:PX52LOC_03356 or gvh:HMPREF9231_1385 or alus:STSP2_02529 or bbp:BBPR_0482

2. Sucrose Alpha-Glucohydrolase (rxn33488_c), EC 3.2.1.10, 3.2.1.20, 3.2.1.26
   Sucrose + H2O <-> D-Fructose + ALPHA-D-GLUCOSE  (cytosol)
   Genes: aft:BBF96_01660 or bpsc:BBPC_1736 or ane:AN27039_2097 or gvh:HMPREF9231_0082 or bfr:BF1397

3. Melibiose Galactohydrolase (rxn15139_c), EC 3.2.1.22
   Melibiose + H2O <-> alpha-D-Galactose + ALPHA-D-GLUCOSE  (cytosol)
   Genes: bcor:BCOR_0138

4. R06070 (rxn38342_c), EC 3.2.1.-, 3.2.1.22
   Melitose + H2O <-> Sucrose + alpha-D-Galactose  (cytosol)
   Genes: bcor:BCOR_0138

5. R03634 (rxn38341_c), EC 3.2.1.22
   Stachyose + H2O <-> Melitose + alpha-D-Galactose  (cytosol)
   Genes: bcor:BCOR_0138

6. 4-epimerase (rxn38829_c), EC 5.1.3.2
   UDP-glucose <-> UDP-galactose  (cytosol)
   Genes: con:TQ29_09885 or gvg:HMPREF0421_21174

7. UDPglucose:alpha-D-galactose-1-phosphate uridylyltransferase (rxn00701_c), EC 2.7.7.12
   UDP-glucose + D-Galactose 1-phosphate <-> UDP-galactose + Glucose-1-phosphate  (cytosol)
   Genes: gvh:HMPREF9231_0356 or gvh:HMPREF9231_0439

8. UDP-D-galactopyranose furanomutase (rxn00358_c), EC 5.4.99.9
   UDP-galactose <-> UDP-D-galacto-1,4-furanose  (cytosol)
   Genes: gvg:HMPREF0421_20414 or lacy:A4V08_23345

9. Manninotriose Galactohydrolase (rxn34778_c), EC 3.2.1.22
   Manninotriose + H2O <-> Galactose + Melibiose  (cytosol)
   Genes: bcor:BCOR_0138

10. Galactosylglycerol Galactohydrolase (rxn34772_c), EC 3.2.1.22
   Galactosylglycerol + H2O <-> Glycerol + Galactose  (cytosol)
   Genes: bcor:BCOR_0138

11. Melibiitol Galactohydrolase (rxn34777_c), EC 3.2.1.22
   Melibiitol + H2O <-> Sorbitol + Galactose  (cytosol)
   Genes: bcor:BCOR_0138

12. Epimelibiose Galactohydrolase (rxn34769_c), EC 3.2.1.22
   Epimelibiose + H2O <-> D-Mannose + Galactose  (cytosol)
   Genes: bcor:BCOR_0138

13. 3-O-Alpha-D-Galactosyl-1D-Myo-Inositol Galactohydrolase (rxn34779_c), EC 3.2.1.22
   Galactinol + H2O <-> L-Inositol + Galactose  (cytosol)
   Genes: bcor:BCOR_0138

14. ATP:D-galactose 1-phosphotransferase (rxn34770_c), EC 2.7.1.6
   ATP + Galactose <-> ADP + H+ + D-Galactose 1-phosphate  (cytosol)
   Genes: gvg:HMPREF0421_21182

15. Protein-N(pai)-phosphohistidine:sugar N(pai)-phosphotransferase (rxn15459_c), EC 2.7.1.69
   beta-Lactose + Protein N-pros-phosphohistidine <-> Lactose-6-phosphate + Protein histidine  (cytosol)
   Genes: erm:EYR00_14535